Squalene and cholesterol synthesis in Enterococcus faecalis UAA906
Subsystem of AGORA2 Enterococcus faecalis UAA906, a genome-scale metabolic model of Enterococcus faecalis UAA906, version 2.01. It holds 5 reactions and 5 genes.

1. Hydroxymethylglutaryl CoA synthase, EC 2.3.3.10
   CoA + H+ + Hydroxymethylglutaryl-CoA ⇌ Acetoacetyl-CoA + Acetyl-CoA + H2O  (cytosol)
   Genes: SCQ_RS09675

2. Mevalonate Kinase (ATP) Cytosol
   ATP + (R)-mevalonate → (R)-5-phosphonatomevalonate(3-) + ADP + H+  (cytosol)
   Genes: SCQ_RS06710

3. Phosphomevalonate Kinase, Cytosol
   (R)-5-phosphonatomevalonate(3-) + ATP → (R)-5-Diphosphomevalonate + ADP  (cytosol)
   Genes: SCQ_RS06700

4. Diphosphomevalonate Decarboxylase, Cytosol
   (R)-5-Diphosphomevalonate + ATP → ADP + CO2 + Isopentenyl diphosphate + phosphate  (cytosol)
   Genes: SCQ_RS06705

5. Isopentenyl-Diphosphate D-Isomerase, EC 5.3.3.2
   Isopentenyl diphosphate ⇌ Dimethylallyl diphosphate  (cytosol)
   Genes: SCQ_RS06695